Pentose and glucuronate interconversions - Corynebacterium diphtheriae CDCE 8392
KEGG pathway cdd00040
Organism: Corynebacterium diphtheriae CDCE 8392 (Prokaryotes > Bacteria > Actinomycetota > Corynebacterium)
Projected from a reference pathway through KEGG orthologs, so not all of it need apply to this organism.
Class: Metabolism > Carbohydrate metabolism

Reactions:
- UDP-glucose <=> UDP-glucuronate. UDP-glucose + H2O + 2 NAD+ <=> UDP-glucuronate + 2 NADH + 2 H+ (R00286, EC 1.1.1.22). Catalysed by UDPglucose 6-dehydrogenase: CDCE8392_2050.
- D-Xylulose <=> D-Xylulose 5-phosphate. ATP + D-Xylulose <=> ADP + D-Xylulose 5-phosphate (R01639, EC 2.7.1.17). Catalysed by xylulokinase: CDCE8392_1644.
- D-Glucose 1-phosphate => UDP-glucose. UTP + D-Glucose 1-phosphate <=> Diphosphate + UDP-glucose (R00289, EC 2.7.7.9). Catalysed by UTP--glucose-1-phosphate uridylyltransferase: galU (CDCE8392_0774).
- D-Ribulose 5-phosphate <=> D-Xylulose 5-phosphate (R01529, EC 5.1.3.1). Catalysed by ribulose-phosphate 3-epimerase: rpe (CDCE8392_1223).
